One subsystem of AGORA2 Vibrio mimicus SX 4, a genome-scale metabolic model of Vibrio mimicus SX 4, version 2.01: 4 reactions and 3 genes.

- GTP + H2O → 7,8-dihydroneopterin 3-triphosphate(4-) + Formate + H+ in the cytosol. GTP Cyclohydrolase I (EC 3.5.4.16), encoded by SX4_RS01220. Rhea 17476; KEGG R00424; MetaNetX MNXR100453.
- 4a-hydroxytetrahydrobiopterin → 6,7-dihydrobiopterin + H2O in the cytosol. Tetrahydrobiopterin-4A-Carbinolamine Dehydratase, encoded by SX4_RS02450. MetaNetX MNXR104802.
- 6,7-dihydrobiopterin + H+ + NADH → NAD+ + 5,6,7,8-tetrahydrobiopterin in the cytosol. 6, 7-Dihydropteridine Reductase (EC 1.5.1.34), encoded by SX4_RS08975. MetaNetX MNXR97436.
- 6,7-dihydrobiopterin + H+ + NADPH → NADP+ + 5,6,7,8-tetrahydrobiopterin in the cytosol. NADPH:6, 7-Dihydropteridine Oxidoreductase Ec:1.5.1.34, encoded by SX4_RS08975. MetaNetX MNXR105334.

Subsystem: Tetrahydrobiopterin metabolism